153 (SBRG/bigg_models): Glyoxylate Metabolism
Organism: an organism or community that the file does not name
4 reactions and 4 genes.

reaction | equation | compartment | EC | gene rule | PMID
Glyoxalate carboligase | 2 Glyoxylate + H+ -> 2-Hydroxy-3-oxopropanoate + CO2 | cytosol | 4.1.1.47 | ETEC_0560 | -
Glycerate kinase | (R)-Glycerate + ATP -> H+ + ADP + 3-Phospho-D-glycerate | cytosol | 2.7.1.31 | ETEC_0566 | -
Glycolate dehydrogenase (NAD) | Glyoxylate + NADH + H+ -> NAD+ + Glycolate | cytosol | 1.1.1.26, 1.1.1.29, 1.1.1.79 | ETEC_3797 or ETEC_1098 | -
Glycolate dehydrogenase (NADP) | Glyoxylate + H+ + NADPH -> Glycolate + NADP+ | cytosol | 1.1.1.79 | ETEC_1098 or ETEC_3797 | -

Genes: ETEC_0560, ETEC_0566, ETEC_3797, ETEC_1098